One subsystem of Gut microbiome atlas model msp_0700, a genome-scale metabolic model of Megasphaera sp. ASD88 & An286 & AJH120 (metagenomic species pangenome msp_0700): 12 reactions.
The model file names no subsystems; reactions are grouped by the subsystem or pathway that their identifiers have in BiGG, VMH, KEGG or MetaCyc, so a group may be only a fragment of its pathway.

1. 5'-deoxy-5-fluorocytidine aminohydrolase, EC 3.5.4.5
   NH3 + Doxifluridine -> H2O + H+ + 5'-Deoxy-5-fluorocytidine  (cytosol)

2. 5'-deoxy-5-fluorouridine:phosphate deoxy-alpha-D-ribosyltransferase, EC 2.4.2.4
   Phosphate + H+ + Doxifluridine <-> 5-FU + 5-Deoxyribose-1-phosphate  (cytosol)

3. 5-fluorouridine:phosphate alpha-D-ribosyltransferase, EC 2.4.2.3
   Ribose 1-phosphate + 5-FU <-> Phosphate + H+ + 5-Fluorouridine  (cytosol)

4. ATP:5-fluorouridine 5'-phosphotransferase, EC 2.7.1.48
   ATP + 5-Fluorouridine <-> ADP + 5-Fluorouridine monophosphate  (cytosol)

5. 5-fluorodeoxyuridine:phosphate deoxy-alpha-D-ribosyltransferase, EC 2.4.2.4
   deoxyribose-1-phosphate + 5-FU <-> Phosphate + H+ + Floxuridine  (cytosol)

6. 5-fluorouridine monophosphate:diphosphate, EC 2.4.2.10
   PRPP + 5-FU -> PPi + 5-Fluorouridine monophosphate  (cytosol)

7. alpha-fluoro-beta-ureidopropionic acid amidohydrolase, EC 3.5.1.6
   H2O + 2 H+ + 2-Fluoro-3-ureidopropionic acid -> CO2 + NH3 + alpha-Fluoro-beta-alanine  (cytosol)

8. 6-thioinosine 5'-monophosphate:diphosphate, EC 2.4.2.8
   PRPP + Mercaptopurine <-> PPi + 6-Thioinosine 5'-monophosphate  (cytosol)

9. 6-thioinosine 5'-monophosphate:NAD+ oxidoreductase, EC 1.1.1.205
   H2O + NAD + 6-Thioinosine 5'-monophosphate <-> NADH + H+ + 6-Thioxanthine 5'-monophosphate  (cytosol)

10. 6-methylthiopurine 5'-monophosphate ribonucleotide:diphosphate, EC 2.4.2.8
   PRPP + 6-Methylmercaptopurine -> PPi + 6-Methylthioinosine-5'-monophosphate  (cytosol)

11. 6-thioguanosine monophosphate:diphosphate, EC 2.4.2.8
   PRPP + Thioguanine <-> PPi + 6-Thioguanosine monophosphate  (cytosol)

12. 6-thioxanthine 5'-monophosphate:L-glutamine amido-ligase, EC 6.3.5.2
   PPi + AMP + L-Glutamate + H+ + 6-Thioguanosine monophosphate -> H2O + ATP + L-Glutamine + 6-Thioxanthine 5'-monophosphate  (cytosol)

Subsystem: Drug metabolism - other enzymes